A KEGG organism pathway
Organism: Idiomarina sp. PL1-037 (Prokaryotes > Bacteria > other Gammaproteobacteria > Idiomarina)
Derived from the reference map by orthology, which does not show that the pathway is active here.

Reactions:
- D-Fructose 6-phosphate => D-Fructose 1,6-bisphosphate. ATP + D-Fructose 6-phosphate <=> ADP + D-Fructose 1,6-bisphosphate (R00756, EC 2.7.1.11). Catalysed by 6-phosphofructokinase 1: U0358_03785.
- D-Fructose 1,6-bisphosphate => D-Fructose 6-phosphate. D-Fructose 1,6-bisphosphate + H2O <=> D-Fructose 6-phosphate + Orthophosphate (R00762, EC 3.1.3.11). Catalysed by fructose-1,6-bisphosphatase I: U0358_11625.
- D-Fructose 1,6-bisphosphate <=> D-Glyceraldehyde 3-phosphate. D-Fructose 1,6-bisphosphate <=> Glycerone phosphate + D-Glyceraldehyde 3-phosphate (R01068, EC 4.1.2.13). Catalysed by fructose-bisphosphate aldolase, class II: fba (U0358_11370).
- D-Glyceraldehyde 3-phosphate <=> Glycerone phosphate (R01015, EC 5.3.1.1). Catalysed by triosephosphate isomerase (TIM): tpiA (U0358_05035).
- D-Fructose 1-phosphate <=> Glycerone phosphate + D-Glyceraldehyde (R02568, EC 4.1.2.13). Catalysed by fructose-bisphosphate aldolase, class II: fba.

The pathway described above: Fructose and mannose metabolism - Idiomarina sp. PL1-037
KEGG pathway idp00051
Class: Metabolism > Carbohydrate metabolism
